Pathway: Biosynthesis of cofactors - Paracoccus stylophorae (part 2 of 2)
KEGG pathway pstl01240
Organism: Paracoccus stylophorae (Prokaryotes > Bacteria > Alphaproteobacteria > Paracoccus)
The steps and any description are KEGG's general ones. This genome's genes are matched to them by orthology.

Pimeloyl-ACP biosynthesis, BioC-BioH pathway, malonyl-ACP => pimeloyl-ACP (module M00572, partly present)
4) 3-Hydroxyglutaryl-[acp] methyl ester => Enoylglutaryl-[acp] methyl ester. 3-Hydroxyglutaryl-[acp] methyl ester <=> Enoylglutaryl-[acp] methyl ester + H2O (R10117, EC 4.2.1.59). Catalysed by 3-hydroxyacyl-[acyl-carrier-protein] dehydratase: fabZ (JHW45_07535).
5) Enoylglutaryl-[acp] methyl ester => Glutaryl-[acp] methyl ester. Enoylglutaryl-[acp] methyl ester + NADPH + H+ <=> Glutaryl-[acp] methyl ester + NADP+ (R10118, EC 1.3.1.10). Catalysed by enoyl-[acyl-carrier protein] reductase I: JHW45_04005, fabI (JHW45_13120).
6) Glutaryl-[acp] methyl ester => 3-Ketopimeloyl-[acp] methyl ester. Glutaryl-[acp] methyl ester + Malonyl-[acyl-carrier protein] <=> 3-Ketopimeloyl-[acp] methyl ester + CO2 + Acyl-carrier protein (R10119, EC 2.3.1.179, 2.3.1.41). Catalysed by 3-oxoacyl-[acyl-carrier-protein] synthase I: fabB; 3-oxoacyl-[acyl-carrier-protein] synthase II: fabF.
7) 3-Ketopimeloyl-[acp] methyl ester => 3-Hydroxypimeloyl-[acp] methyl ester. 3-Ketopimeloyl-[acp] methyl ester + NADPH + H+ <=> 3-Hydroxypimeloyl-[acp] methyl ester + NADP+ (R10120, EC 1.1.1.100). Catalysed by 3-oxoacyl-[acyl-carrier protein] reductase: JHW45_02840, JHW45_03000, fabG.
8) 3-Hydroxypimeloyl-[acp] methyl ester => Enoylpimeloyl-[acp] methyl ester. 3-Hydroxypimeloyl-[acp] methyl ester <=> Enoylpimeloyl-[acp] methyl ester + H2O (R10121, EC 4.2.1.59). Catalysed by 3-hydroxyacyl-[acyl-carrier-protein] dehydratase: fabZ.
9) Enoylpimeloyl-[acp] methyl ester => Pimeloyl-[acyl-carrier protein] methyl ester. Enoylpimeloyl-[acp] methyl ester + NADPH + H+ <=> Pimeloyl-[acyl-carrier protein] methyl ester + NADP+ (R10122, EC 1.3.1.10). Catalysed by enoyl-[acyl-carrier protein] reductase I: JHW45_04005, fabI.
10) Pimeloyl-[acyl-carrier protein] methyl ester => Pimeloyl-[acyl-carrier protein]. Reaction R09725. No gene is listed for this step.

Tetrahydrofolate biosynthesis, mediated by ribA and trpF, GTP => THF (module M00840, partly present)
1) GTP => 2,5-Diamino-6-(5-phospho-D-ribosylamino)pyrimidin-4(3H)-one. Reaction R00425 (ribA, ribB), as in step 1 of module M00125.
2) 2,5-Diamino-6-(5-phospho-D-ribosylamino)pyrimidin-4(3H)-one => Dihydroneopterin phosphate. Reaction R11072. No gene is listed for this step.
3) Dihydroneopterin phosphate => 7,8-Dihydroneopterin. Reaction R04621. No gene is listed for this step.
4) 7,8-Dihydroneopterin => 6-(Hydroxymethyl)-7,8-dihydropterin. 7,8-Dihydroneopterin <=> Glycolaldehyde + 6-(Hydroxymethyl)-7,8-dihydropterin (R03504, EC 4.1.2.25). Catalysed by 7,8-dihydroneopterin aldolase/epimerase/oxygenase: JHW45_07250.
5) 6-(Hydroxymethyl)-7,8-dihydropterin => 6-Hydroxymethyl-7,8-dihydropterin diphosphate. ATP + 6-(Hydroxymethyl)-7,8-dihydropterin <=> AMP + 6-Hydroxymethyl-7,8-dihydropterin diphosphate (R03503, EC 2.7.6.3). Catalysed by 2-amino-4-hydroxy-6-hydroxymethyldihydropteridine diphosphokinase: folK (JHW45_13565).
6) From the product of step 4: 6-(Hydroxymethyl)-7,8-dihydropterin => Dihydropteroate. 6-(Hydroxymethyl)-7,8-dihydropterin + 4-Aminobenzoate <=> Dihydropteroate + H2O (R03066, EC 2.5.1.15). Catalysed by dihydropteroate synthase: folP (JHW45_07245).
7) From the product of step 5: 6-Hydroxymethyl-7,8-dihydropterin diphosphate => Dihydropteroate. 6-Hydroxymethyl-7,8-dihydropterin diphosphate + 4-Aminobenzoate <=> Diphosphate + Dihydropteroate (R03067, EC 2.5.1.15). Catalysed by dihydropteroate synthase: folP.
8) Dihydropteroate => Dihydrofolate. ATP + Dihydropteroate + L-Glutamate <=> ADP + Orthophosphate + Dihydrofolate (R02237, EC 6.3.2.12, 6.3.2.17). Catalysed by dihydrofolate synthase / folylpolyglutamate synthase: JHW45_16370.
9) Dihydrofolate <=> Tetrahydrofolate. Tetrahydrofolate + NAD+ <=> Dihydrofolate + NADH + H+ (R00936, EC 1.5.1.3). Catalysed by dihydrofolate reductase: JHW45_14325. Alternatively: Tetrahydrofolate + NADP+ <=> Dihydrofolate + NADPH + H+ (R00939, EC 1.5.1.3). Catalysed by dihydrofolate reductase: JHW45_14325.

De novo pyrimidine biosynthesis, glutamine (+ PRPP) => UMP (module M00051, partly present)
1) L-Glutamine => Carbamoyl phosphate. 2 ATP + L-Glutamine + HCO3- + H2O <=> 2 ADP + Orthophosphate + L-Glutamate + Carbamoyl phosphate (R00575, EC 6.3.5.5). Catalysed by carbamoyl-phosphate synthase large subunit: carB (JHW45_02420); carbamoyl-phosphate synthase small subunit: carA (JHW45_04965).
2) Carbamoyl phosphate => N-Carbamoyl-L-aspartate. Carbamoyl phosphate + L-Aspartate <=> Orthophosphate + N-Carbamoyl-L-aspartate (R01397, EC 2.1.3.2). Catalysed by aspartate carbamoyltransferase catalytic subunit: JHW45_16280.
3) N-Carbamoyl-L-aspartate => (S)-Dihydroorotate. (S)-Dihydroorotate + H2O <=> N-Carbamoyl-L-aspartate (R01993, EC 3.5.2.3). Catalysed by dihydroorotase: pyrC (JHW45_05335), pyrC (JHW45_16285).
4) (S)-Dihydroorotate => Orotate. (S)-Dihydroorotate + Quinone <=> Orotate + Hydroquinone (R01868, EC 1.3.5.2). Catalysed by dihydroorotate dehydrogenase: JHW45_09690.
5) Orotate + 5-Phospho-alpha-D-ribose 1-diphosphate => Orotidine 5'-phosphate. Orotidine 5'-phosphate + Diphosphate <=> Orotate + 5-Phospho-alpha-D-ribose 1-diphosphate (R01870, EC 2.4.2.10). Catalysed by orotate phosphoribosyltransferase: JHW45_05330.
6) Orotidine 5'-phosphate => UMP. Orotidine 5'-phosphate <=> UMP + CO2 (R00965, EC 4.1.1.23). Catalysed by orotidine-5'-phosphate decarboxylase: pyrF (JHW45_14490).

Ubiquinone biosynthesis, prokaryotes, chorismate (+ polyprenyl-PP) => ubiquinol (module M00117, partly present)
1) Chorismate <=> 4-Hydroxybenzoate. Reaction R01302. No gene is listed for this step.
2) 4-Hydroxybenzoate + all-trans-Polyprenyl diphosphate => 4-Hydroxy-3-polyprenylbenzoate. all-trans-Polyprenyl diphosphate + 4-Hydroxybenzoate <=> 4-Hydroxy-3-polyprenylbenzoate + Diphosphate (R05000, EC 2.5.1.39). Catalysed by 4-hydroxybenzoate polyprenyltransferase: JHW45_14080.
3) 4-Hydroxy-3-polyprenylbenzoate => 2-Polyprenylphenol. Reaction R04985. No gene is listed for this step.
4) 2-Polyprenylphenol => 2-Polyprenyl-6-hydroxyphenol. Reaction R08768. No gene is listed for this step.
5) 2-Polyprenyl-6-hydroxyphenol => 2-Polyprenyl-6-methoxyphenol. 2-Polyprenyl-6-hydroxyphenol + S-Adenosyl-L-methionine <=> 2-Polyprenyl-6-methoxyphenol + S-Adenosyl-L-homocysteine (R08769, EC 2.1.1.222). Catalysed by 2-polyprenyl-6-hydroxyphenyl methylase / 3-demethylubiquinone-9 3-methyltransferase: ubiG (JHW45_14745).
6) 2-Polyprenyl-6-methoxyphenol => 2-Methoxy-6-all-trans-polyprenyl-1,4-benzoquinol. 2-Polyprenyl-6-methoxyphenol + Oxygen <=> 2-Methoxy-6-all-trans-polyprenyl-1,4-benzoquinol + H2O (R12658, EC 1.14.13.-). Catalysed by 2-octaprenyl-6-methoxyphenol hydroxylase: JHW45_02675, JHW45_16080.
7) 2-Methoxy-6-all-trans-polyprenyl-1,4-benzoquinol => 5-Methoxy-2-methyl-3-(all-trans-polyprenyl)benzene-1,4-diol. S-Adenosyl-L-methionine + 2-Methoxy-6-all-trans-polyprenyl-1,4-benzoquinol <=> S-Adenosyl-L-homocysteine + 5-Methoxy-2-methyl-3-(all-trans-polyprenyl)benzene-1,4-diol (R09737, EC 2.1.1.201). Catalysed by demethylmenaquinone methyltransferase / 2-methoxy-6-polyprenyl-1,4-benzoquinol methylase: ubiE (JHW45_17760).
8) 5-Methoxy-2-methyl-3-(all-trans-polyprenyl)benzene-1,4-diol => 3-Demethylubiquinol. Reaction R12067. No gene is listed for this step.
9) 3-Demethylubiquinol => Ubiquinol. S-Adenosyl-L-methionine + 3-Demethylubiquinol <=> S-Adenosyl-L-homocysteine + Ubiquinol (R12657, EC 2.1.1.64). Catalysed by 2-polyprenyl-6-hydroxyphenyl methylase / 3-demethylubiquinone-9 3-methyltransferase: ubiG.

Pyridoxal phosphate biosynthesis, erythrose-4P => pyridoxal-P (module M00124, partly present)
1) D-Erythrose 4-phosphate <=> 4-Phospho-D-erythronate. Reaction R01825. No gene is listed for this step.
2) 4-Phospho-D-erythronate <=> 2-Oxo-3-hydroxy-4-phosphobutanoate. Reaction R04210. No gene is listed for this step.
3) 2-Oxo-3-hydroxy-4-phosphobutanoate <=> O-Phospho-4-hydroxy-L-threonine. O-Phospho-4-hydroxy-L-threonine + 2-Oxoglutarate <=> 2-Oxo-3-hydroxy-4-phosphobutanoate + L-Glutamate (R05085, EC 2.6.1.52). Catalysed by phosphoserine aminotransferase: JHW45_02215.
4) O-Phospho-4-hydroxy-L-threonine => 2-Amino-3-oxo-4-phosphonooxybutyrate. O-Phospho-4-hydroxy-L-threonine + NAD+ <=> 2-Amino-3-oxo-4-phosphonooxybutyrate + NADH + H+ (R05681, EC 1.1.1.262). Catalysed by 4-hydroxythreonine-4-phosphate dehydrogenase: pdxA (JHW45_13975).
5) 2-Amino-3-oxo-4-phosphonooxybutyrate => 3-Amino-2-oxopropyl phosphate. 2-Amino-3-oxo-4-phosphonooxybutyrate <=> 3-Amino-2-oxopropyl phosphate + CO2 (R07406, EC 1.1.1.262). Catalysed by 4-hydroxythreonine-4-phosphate dehydrogenase: pdxA.
6) 3-Amino-2-oxopropyl phosphate => Pyridoxine phosphate. 3-Amino-2-oxopropyl phosphate + 1-Deoxy-D-xylulose 5-phosphate <=> Pyridoxine phosphate + Orthophosphate + 2 H2O (R05838, EC 2.6.99.2). Catalysed by pyridoxine 5-phosphate synthase: JHW45_03130.
7) Pyridoxine phosphate => Pyridoxal phosphate. Pyridoxine phosphate + Oxygen <=> Hydrogen peroxide + Pyridoxal phosphate (R00278, EC 1.4.3.5). Catalysed by pyridoxamine 5'-phosphate oxidase: pdxH (JHW45_13115).

NAD biosynthesis, tryptophan => quinolinate => NAD (module M00912, partly present)
1) L-Tryptophan => L-Formylkynurenine. L-Tryptophan + Oxygen <=> L-Formylkynurenine (R00678, EC 1.13.11.11). Catalysed by tryptophan 2,3-dioxygenase: kynA (JHW45_16470).
2) L-Formylkynurenine => L-Kynurenine. Reaction R01959. No gene is listed for this step.
3) L-Kynurenine => 3-Hydroxy-L-kynurenine. Reaction R01960. No gene is listed for this step.
4) 3-Hydroxy-L-kynurenine => 3-Hydroxyanthranilate. 3-Hydroxy-L-kynurenine + H2O <=> 3-Hydroxyanthranilate + L-Alanine (R02668, EC 3.7.1.3). Catalysed by kynureninase: kynU (JHW45_06990).
5) 3-Hydroxyanthranilate => 2-Amino-3-carboxymuconate semialdehyde. 3-Hydroxyanthranilate + Oxygen <=> 2-Amino-3-carboxymuconate semialdehyde (R02665, EC 1.13.11.6). Catalysed by 3-hydroxyanthranilate 3,4-dioxygenase: JHW45_06950.
6) 2-Amino-3-carboxymuconate semialdehyde => Quinolinate. Quinolinate + H2O <=> 2-Amino-3-carboxymuconate semialdehyde (R04293). Non-enzymatic.
7) Quinolinate => Nicotinate D-ribonucleotide. Reaction R03348. No gene is listed for this step.
8) Nicotinate D-ribonucleotide => Deamino-NAD+. ATP + Nicotinate D-ribonucleotide <=> Diphosphate + Deamino-NAD+ (R03005, EC 2.7.7.18). Catalysed by nicotinate-nucleotide adenylyltransferase: JHW45_08705.
9) Deamino-NAD+ => NAD+. ATP + Deamino-NAD+ + Ammonia <=> AMP + Diphosphate + NAD+ (R00189, EC 6.3.1.5). Catalysed by NAD+ synthase: JHW45_03005.

NAD biosynthesis, aspartate => quinolinate => NAD (module M00115, partly present)
1) L-Aspartate => Iminoaspartate. L-Aspartate + NAD+ <=> Iminoaspartate + NADH + H+ (R07410, EC 1.4.1.21). Catalysed by aspartate dehydrogenase: JHW45_06935. Alternatively: L-Aspartate + NADP+ <=> Iminoaspartate + NADPH + H+ (R07407, EC 1.4.1.21). Catalysed by aspartate dehydrogenase: JHW45_06935.
2) Iminoaspartate => Quinolinate. Reaction R04292. No gene is listed for this step.
3) Quinolinate => Nicotinate D-ribonucleotide. Reaction R03348. No gene is listed for this step.
4) Nicotinate D-ribonucleotide => Deamino-NAD+. Reaction R03005 (JHW45_08705), as in step 8 of module M00912.
5) Deamino-NAD+ => NAD+. Reaction R00189 (JHW45_03005), as in step 9 of module M00912.

Further reactions
* 1-Deoxy-D-xylulose 5-phosphate + Iminoglycine + Thiocarboxy-[sulfur-carrier protein] => 2-[(2R,5Z)-2-Carboxy-4-methylthiazol-5(2H)-ylidene]ethyl phosphate. 1-Deoxy-D-xylulose 5-phosphate + Iminoglycine + Thiocarboxy-[sulfur-carrier protein] <=> 2-[(2R,5Z)-2-Carboxy-4-methylthiazol-5(2H)-ylidene]ethyl phosphate + Sulfur-carrier protein + 2 H2O (R10247, EC 2.8.1.10). Catalysed by thiazole synthase: JHW45_15700.
* 4-Amino-2-methyl-5-(phosphooxymethyl)pyrimidine => 4-Amino-5-hydroxymethyl-2-methylpyrimidine diphosphate. ATP + 4-Amino-2-methyl-5-(phosphooxymethyl)pyrimidine <=> ADP + 4-Amino-5-hydroxymethyl-2-methylpyrimidine diphosphate (R04509, EC 2.7.4.7). Catalysed by hydroxymethylpyrimidine/phosphomethylpyrimidine kinase: thiD (JHW45_15715).
* 4-Amino-5-hydroxymethyl-2-methylpyrimidine diphosphate + 2-(2-Carboxy-4-methylthiazol-5-yl)ethyl phosphate => Thiamin monophosphate. 4-Amino-5-hydroxymethyl-2-methylpyrimidine diphosphate + 2-(2-Carboxy-4-methylthiazol-5-yl)ethyl phosphate <=> Thiamin monophosphate + Diphosphate + CO2 (R10712, EC 2.5.1.3). Catalysed by thiamine-phosphate pyrophosphorylase: JHW45_08480, JHW45_15695.
* Demethylmenaquinol => Menaquinol. Demethylmenaquinol + S-Adenosyl-L-methionine <=> Menaquinol + S-Adenosyl-L-homocysteine (R09736, EC 2.1.1.163). Catalysed by demethylmenaquinone methyltransferase / 2-methoxy-6-polyprenyl-1,4-benzoquinol methylase: ubiE.
* Coproporphyrin III => Fe-coproporphyrin III. Fe-coproporphyrin III + 2 H+ <=> Coproporphyrin III + Fe2+ (R11329, EC 4.99.1.9). Catalysed by protoporphyrin/coproporphyrin ferrochelatase: JHW45_14715.
* Glycine => Iminoglycine. Glycine + Oxygen <=> Iminoglycine + Hydrogen peroxide (R07463, EC 1.4.3.19). Catalysed by glycine oxidase: JHW45_15710.
* Glycine => 5-Aminolevulinate. Succinyl-CoA + Glycine <=> 5-Aminolevulinate + CoA + CO2 (R00830, EC 2.3.1.37). Catalysed by 5-aminolevulinate synthase: hemA (JHW45_09200).
* D-Glucose 1-phosphate => UDP-glucose. UTP + D-Glucose 1-phosphate <=> Diphosphate + UDP-glucose (R00289, EC 2.7.7.9). Catalysed by UTP--glucose-1-phosphate uridylyltransferase: JHW45_01615.
* UDP-glucose => UDP-glucuronate. UDP-glucose + H2O + 2 NAD+ <=> UDP-glucuronate + 2 NADH + 2 H+ (R00286, EC 1.1.1.22). Catalysed by UDPglucose 6-dehydrogenase: JHW45_16935.
* Thiamine => Thiamin diphosphate. ATP + Thiamine <=> AMP + Thiamin diphosphate (R00619, EC 2.7.6.2). Catalysed by thiamine pyrophosphokinase: JHW45_10555.
* L-Valine <=> 3-Methyl-2-oxobutanoic acid. L-Valine + 2-Oxoglutarate <=> 3-Methyl-2-oxobutanoic acid + L-Glutamate (R01214, EC 2.6.1.42). Catalysed by branched-chain amino acid aminotransferase: JHW45_08125, JHW45_10285, JHW45_16415.
* (R)-Pantoate + beta-Alanine => Pantothenate. ATP + (R)-Pantoate + beta-Alanine <=> AMP + Diphosphate + Pantothenate (R02473, EC 6.3.2.1). Catalysed by pantoate--beta-alanine ligase: JHW45_04065.
* 3-Aminopropanal => beta-Alanine. 3-Aminopropanal + NAD+ + H2O <=> beta-Alanine + NADH + H+ (R00904, EC 1.2.1.3). Catalysed by aldehyde dehydrogenase (NAD+): JHW45_10330, JHW45_13320, JHW45_14415.
* Chorismate => 4-Amino-4-deoxychorismate. Chorismate + L-Glutamine <=> 4-Amino-4-deoxychorismate + L-Glutamate (R01716, EC 2.6.1.85). Catalysed by para-aminobenzoate synthetase component I: JHW45_10480.
* 4-Amino-4-deoxychorismate => 4-Aminobenzoate. 4-Amino-4-deoxychorismate <=> 4-Aminobenzoate + Pyruvate (R05553, EC 4.1.3.38). Catalysed by 4-amino-4-deoxychorismate lyase: JHW45_10475.
* Phylloquinone => Phylloquinol. Phylloquinone + NADH + H+ <=> Phylloquinol + NAD+ (R03816, EC 1.6.5.2). Catalysed by NAD(P)H dehydrogenase (quinone): wrbA (JHW45_08075), wrbA (JHW45_14330), wrbA (JHW45_15655).
* Heme => Heme O. Heme + H2O + trans,trans-Farnesyl diphosphate <=> Heme O + Diphosphate (R07411, EC 2.5.1.141). Catalysed by heme o synthase: JHW45_04530.
* Heme O => Heme A. Heme O + H2O + 2 Acceptor <=> Heme A + 2 Reduced acceptor (R07412, EC 1.17.99.9). Catalysed by heme a synthase: JHW45_08470.
* GTP => 7,8-Dihydroneopterin 3'-triphosphate. GTP + H2O <=> 7,8-Dihydroneopterin 3'-triphosphate + Formate (R00424, EC 3.5.4.16). Catalysed by GTP cyclohydrolase IB: JHW45_13380.
* 4-Methyl-5-(2-phosphooxyethyl)thiazole + 4-Amino-5-hydroxymethyl-2-methylpyrimidine diphosphate => Thiamin monophosphate. 4-Amino-5-hydroxymethyl-2-methylpyrimidine diphosphate + 4-Methyl-5-(2-phosphooxyethyl)thiazole <=> Diphosphate + Thiamin monophosphate (R03223, EC 2.5.1.3). Catalysed by thiamine-phosphate pyrophosphorylase: JHW45_08480, JHW45_15695.
* Menaquinone => Menaquinol. Menaquinone + H+ + NADH <=> Menaquinol + NAD+ (R02964, EC 1.6.5.2). Catalysed by NAD(P)H dehydrogenase (quinone): wrbA.
* NAD+ => NADP+. ATP + NAD+ <=> ADP + NADP+ (R00104, EC 2.7.1.23). Catalysed by NAD+ kinase: JHW45_05615.
* Dihydrofolate <=> Folate. Dihydrofolate + NAD+ <=> Folate + NADH + H+ (R02235, EC 1.5.1.3). Catalysed by dihydrofolate reductase: JHW45_14325.
* Folate => Tetrahydrofolate. Tetrahydrofolate + 2 NAD+ <=> Folate + 2 NADH + 2 H+ (R00937, EC 1.5.1.3). Catalysed by dihydrofolate reductase: JHW45_14325.
* Tetrahydrofolate <=> THF-L-glutamate. ATP + Tetrahydrofolate + L-Glutamate <=> ADP + Orthophosphate + THF-L-glutamate (R00942, EC 6.3.2.17). Catalysed by dihydrofolate synthase / folylpolyglutamate synthase: JHW45_16370.
* Folate => Tetrahydrofolate. Tetrahydrofolate + 2 NADP+ <=> Folate + 2 NADPH + 2 H+ (R00940, EC 1.5.1.3). Catalysed by dihydrofolate reductase: JHW45_14325.
* Dihydrofolate <=> Folate. Dihydrofolate + NADP+ <=> Folate + NADPH + H+ (R02236, EC 1.5.1.3). Catalysed by dihydrofolate reductase: JHW45_14325.
* Thiamine => 5-(2-Hydroxyethyl)-4-methylthiazole + 4-Amino-5-hydroxymethyl-2-methylpyrimidine. Thiamine + H2O <=> 4-Amino-5-hydroxymethyl-2-methylpyrimidine + 5-(2-Hydroxyethyl)-4-methylthiazole + H+ (R02133, EC 3.5.99.2). Catalysed by thiaminase (transcriptional activator TenA): JHW45_15680.
* 4-Amino-5-hydroxymethyl-2-methylpyrimidine => 4-Amino-2-methyl-5-(phosphooxymethyl)pyrimidine. ATP + 4-Amino-5-hydroxymethyl-2-methylpyrimidine <=> ADP + 4-Amino-2-methyl-5-(phosphooxymethyl)pyrimidine (R03471, EC 2.7.1.49). Catalysed by hydroxymethylpyrimidine/phosphomethylpyrimidine kinase: thiD.
* Enzyme N6-(dihydrolipoyl)lysine <=> Enzyme N6-(lipoyl)lysine. Enzyme N6-(dihydrolipoyl)lysine + NAD+ <=> Enzyme N6-(lipoyl)lysine + NADH + H+ (R07618, EC 1.8.1.4). Catalysed by dihydrolipoyl dehydrogenase: JHW45_05455, lpdA (JHW45_06695), lpdA (JHW45_07295), lpdA (JHW45_09590).
* Pyridoxal <=> Pyridoxal phosphate. ATP + Pyridoxal <=> ADP + Pyridoxal phosphate (R00174, EC 2.7.1.35). Catalysed by pyridoxine kinase: pdxY (JHW45_09490).
* L-Methionine => S-Adenosyl-L-methionine. Orthophosphate + Diphosphate + S-Adenosyl-L-methionine <=> ATP + L-Methionine + H2O (R00177, EC 2.5.1.6). Catalysed by S-adenosylmethionine synthetase: JHW45_07480.
* Nicotinamide => Nicotinate. Nicotinamide + H2O <=> Nicotinate + Ammonia (R01268, EC 3.5.1.19). Catalysed by nicotinamidase/pyrazinamidase: pncA (JHW45_01685).
* Nicotinate => Nicotinate D-ribonucleotide. Nicotinate D-ribonucleotide + Diphosphate + ADP + Orthophosphate <=> Nicotinate + 5-Phospho-alpha-D-ribose 1-diphosphate + ATP + H2O + H+ (R01724, EC 6.3.4.21). Catalysed by nicotinate phosphoribosyltransferase: pncB (JHW45_01680).
* Cob(I)alamin => Cobamide coenzyme. ATP + Cob(I)alamin <=> Triphosphate + Cobamide coenzyme (R01492, EC 2.5.1.17). Catalysed by cob(I)alamin adenosyltransferase: JHW45_15335; cob(I)alamin adenosyltransferase: cobO.
* Pyridoxine <=> Pyridoxine phosphate. ATP + Pyridoxine <=> ADP + Pyridoxine phosphate (R01909, EC 2.7.1.35). Catalysed by pyridoxine kinase: pdxY.
* 3-(4-Hydroxyphenyl)pyruvate => Homogentisate. 3-(4-Hydroxyphenyl)pyruvate + Oxygen <=> Homogentisate + CO2 (R02521, EC 1.13.11.27). Catalysed by 4-hydroxyphenylpyruvate dioxygenase: hppD (JHW45_12630).
* L-Cysteine => [Enzyme]-S-sulfanylcysteine. [Enzyme]-cysteine + L-Cysteine <=> [Enzyme]-S-sulfanylcysteine + L-Alanine (R07460, EC 2.8.1.7). Catalysed by cysteine desulfurase: JHW45_05070.
* 7,8-Dihydrobiopterin => Tetrahydrobiopterin. Tetrahydrobiopterin + NADP+ <=> 7,8-Dihydrobiopterin + NADPH + H+ (R11765, EC 1.5.1.3). Catalysed by dihydrofolate reductase: JHW45_14325.
* THF-polyglutamate <=> THF-polyglutamate. ATP + THF-polyglutamate(n) + L-Glutamate <=> ADP + Orthophosphate + THF-polyglutamate(n+1) (R04241, EC 6.3.2.17). Catalysed by dihydrofolate synthase / folylpolyglutamate synthase: JHW45_16370.

Modules complete in this genome
* Adenine ribonucleotide biosynthesis, IMP => ADP,ATP (M00049)
* Pyrimidine ribonucleotide biosynthesis, UMP => UDP/UTP,CDP/CTP (M00052)
* C1-unit interconversion, prokaryotes (M00140)
* Glutathione biosynthesis, glutamate => glutathione (M00118)
* Coenzyme A biosynthesis, pantothenate => CoA (M00120)
* Cobalamin biosynthesis, cobyrinate a,c-diamide => cobalamin (M00122)
* Lipoic acid biosynthesis, plants and bacteria, octanoyl-ACP => dihydrolipoyl-E2/H (M00881)
* Molybdenum cofactor biosynthesis, GTP => molybdenum cofactor (M00880)
* Cobalamin biosynthesis, aerobic, uroporphyrinogen III => precorrin 2 => cobyrinate a,c-diamide (M00925)
